One subsystem of bin17.mdl (vicru93/Community-scale-metabolic-modelling-in-AD), a genome-scale metabolic model of an organism or community that the file does not name: 13 reactions and 8 genes.
The model file names no subsystems; reactions are grouped by the subsystem or pathway that their identifiers have in BiGG, VMH, KEGG or MetaCyc, so a group may be only a fragment of its pathway.

- ATP + Propionyl-CoA + H2CO3 -> ADP + Phosphate + H+ + D-methylmalonyl-CoA in the cytosol. Propanoyl-CoA:carbon-dioxide ligase (ADP-forming) (EC 6.4.1.3), encoded by bin17.fa_assembly.RAST.CDS.330.
- 2-Oxoglutarate + L-Isoleucine <-> L-Glutamate + 3MOP in the cytosol. L-Isoleucine:2-oxoglutarate aminotransferase (EC 2.6.1.42), encoded by bin17.fa_assembly.RAST.CDS.1125 and bin17.fa_assembly.RAST.CDS.1125_mRNA.
- 2-Oxoglutarate + L-Valine <-> L-Glutamate + 3-Methyl-2-oxobutanoate in the cytosol. L-Valine:2-oxoglutarate aminotransferase (EC 2.6.1.42, 2.6.1.6), encoded by bin17.fa_assembly.RAST.CDS.1125 and bin17.fa_assembly.RAST.CDS.1125_mRNA.
- 2-Oxoglutarate + L-Leucine <-> L-Glutamate + 4MOP in the cytosol. L-Leucine:2-oxoglutarate aminotransferase (EC 2.6.1.42, 2.6.1.6, 2.6.1.67), encoded by bin17.fa_assembly.RAST.CDS.1125 and bin17.fa_assembly.RAST.CDS.1125_mRNA.
- TPP + H+ + 4MOP -> CO2 + 3-Methyl-1-hydroxybutyl-TPP in the cytosol. rxn07432 (EC 1.2.4.4), encoded by bin17.fa_assembly.RAST.CDS.1502 and bin17.fa_assembly.RAST.CDS.1502_mRNA.
- Lipoamide + 3-Methyl-1-hydroxybutyl-TPP <-> TPP + S-(3-Methylbutanoyl)-dihydrolipoamide-E in the cytosol. rxn07433 (EC 1.2.4.4), encoded by bin17.fa_assembly.RAST.CDS.1502 and bin17.fa_assembly.RAST.CDS.1502_mRNA.
- Lipoamide + 2-Methyl-1-hydroxypropyl-TPP <-> TPP + S-(2-Methylpropionyl)-dihydrolipoamide in the cytosol. rxn07431 (EC 1.2.4.4), encoded by bin17.fa_assembly.RAST.CDS.1502 and bin17.fa_assembly.RAST.CDS.1502_mRNA.
- TPP + H+ + 3MOP -> CO2 + 2-Methyl-1-hydroxybutyl-TPP in the cytosol. rxn07434 (EC 1.2.4.4), encoded by bin17.fa_assembly.RAST.CDS.1502 and bin17.fa_assembly.RAST.CDS.1502_mRNA.
- Lipoamide + 2-Methyl-1-hydroxybutyl-TPP <-> TPP + S-(2-Methylbutanoyl)-dihydrolipoamide-E in the cytosol. rxn07435 (EC 1.2.4.4), encoded by bin17.fa_assembly.RAST.CDS.1502 and bin17.fa_assembly.RAST.CDS.1502_mRNA.
- TPP + H+ + 3-Methyl-2-oxobutanoate -> CO2 + 2-Methyl-1-hydroxypropyl-TPP in the cytosol. rxn07430 (EC 1.2.4.4), encoded by bin17.fa_assembly.RAST.CDS.1502 and bin17.fa_assembly.RAST.CDS.1502_mRNA.
- H2O + Methacrylyl-CoA <-> (S)-3-Hydroxyisobutyryl-CoA in the cytosol. (S)-3-Hydroxyisobutyryl-CoA hydro-lyase (EC 4.2.1.17), encoded by bin17.fa_assembly.RAST.CDS.1575 and bin17.fa_assembly.RAST.CDS.1575_mRNA.
- 2-methyl-3-hydroxy-butyryl-CoA <-> H2O + Tiglyl-CoA in the cytosol. (2S,3S)-3-Hydroxy-2-methylbutanoyl-CoA hydro-liase (EC 4.2.1.17), encoded by bin17.fa_assembly.RAST.CDS.1575 and bin17.fa_assembly.RAST.CDS.1575_mRNA.
- Acetyl-CoA + Propionyl-CoA <-> CoA + 2-Methylacetoacetyl-CoA in the cytosol. acetyl-CoA:propanoyl-CoA 2-C-acetyltransferase (EC 2.3.1.16, 2.3.1.9), encoded by bin17.fa_assembly.RAST.CDS.1986.

Genes: bin17.fa_assembly.RAST.CDS.1502, bin17.fa_assembly.RAST.CDS.1502_mRNA, bin17.fa_assembly.RAST.CDS.330, bin17.fa_assembly.RAST.CDS.1125, bin17.fa_assembly.RAST.CDS.1125_mRNA, bin17.fa_assembly.RAST.CDS.1575, bin17.fa_assembly.RAST.CDS.1575_mRNA, bin17.fa_assembly.RAST.CDS.1986

Subsystem: Valine, leucine and isoleucine degradation